A KEGG organism pathway
Organism: Rhodococcus sp. 11-3 (Prokaryotes > Bacteria > Actinomycetota > Rhodococcus)
Projected from a reference pathway through KEGG orthologs, so not all of it need apply to this organism.
Only part of this genome's gene assignments is listed here.

[Reactions]
  L-Selenocysteine => L-Alanine + Hydrogen selenide. L-Selenocysteine + Reduced acceptor <=> Hydrogen selenide + L-Alanine + Acceptor (R03599, EC 4.4.1.16). Catalysed by cysteine desulfurase / selenocysteine lyase: KZJ41_14395.
  Selenate => Adenylyl selenate. ATP + Selenate <=> Diphosphate + Adenylyl selenate (R04929, EC 2.7.7.4). Catalysed by bifunctional enzyme CysN/CysC: cysC (KZJ41_11275).
  L-Selenocysteine => L-Selenocystathionine. O-Phosphorylhomoserine + L-Selenocysteine <=> L-Selenocystathionine + Orthophosphate (R04944, EC 2.5.1.48). Catalysed by cystathionine gamma-synthase: KZJ41_08255.
  Selenohomocysteine => L-Selenomethionine. Selenohomocysteine + 5-Methyltetrahydropteroyltri-L-glutamate <=> L-Selenomethionine + Tetrahydropteroyltri-L-glutamate (R09365, EC 2.1.1.13, 2.1.1.14). Catalysed by 5-methyltetrahydrofolate--homocysteine methyltransferase: metH (KZJ41_14745); 5-methyltetrahydropteroyltriglutamate--homocysteine methyltransferase: metE (KZJ41_20865).
  L-Selenomethionine => Selenomethionyl-tRNA(Met). ATP + L-Selenomethionine + tRNA(Met) <=> AMP + Diphosphate + Selenomethionyl-tRNA(Met) (R04773, EC 6.1.1.10). Catalysed by methionyl-tRNA synthetase: metG (KZJ41_07675).
  L-Selenocysteine => L-Selenocystathionine. O-Succinyl-L-homoserine + L-Selenocysteine <=> L-Selenocystathionine + Succinate (R04946, EC 2.5.1.48). Catalysed by cystathionine gamma-synthase: KZJ41_08255.
  Selenite => Hydrogen selenide. Hydrogen selenide + 3 NADP+ + 3 H2O <=> Selenite + 3 NADPH + 5 H+ (R03596, EC 1.8.1.9). Catalysed by thioredoxin reductase (NADPH): trxA (KZJ41_12010), trxB (KZJ41_28135).
  Methylselenic acid => Methaneselenol. 2 NADPH + 2 H+ + Methylselenic acid <=> 2 NADP+ + 2 H2O + Methaneselenol (R09372, EC 1.8.1.9). Catalysed by thioredoxin reductase (NADPH): trxA, trxB.

This pathway is Selenocompound metabolism - Rhodococcus sp. 11-3.
KEGG pathway rhou00450
Class: Metabolism > Metabolism of other amino acids
